SRR9220104.asm1 (Gibbons-Lab/2021_microbiome_course_data): Transport of unknown mechanism
Organism: an organism or community that the file does not name
4 reactions and 1 gene.
The model file names no subsystems; reactions are grouped by the subsystem or pathway that their identifiers have in BiGG, VMH, KEGG or MetaCyc, so a group may be only a fragment of its pathway.

1. Acetamide transport, extracellular
   Acetamide [extracellular space] → Acetamide [cytosol]

2. Release of biotin across the basolatral membrane
   Biotin [cytosol] ⇌ Biotin [extracellular space]

3. IBTOLt
   Isobutanol [cytosol] → Isobutanol [extracellular space]

4. Inorganic phosphate exchange, diffusion
   Phosphate [cytosol] → Phosphate [extracellular space]
   Genes: k141_605_108